Oxidative Phosphorylation in an organism or community that the file does not name
Subsystem of Streptomyces_YR139_pacbio.gbk_genome_proteins_newids (pranjan77/syncom_tests), a genome-scale metabolic model of an organism or community that the file does not name. It holds 5 reactions and 6 genes.
The model file names no subsystems; reactions are grouped by the subsystem or pathway that their identifiers have in BiGG, VMH, KEGG or MetaCyc, so a group may be only a fragment of its pathway.

1. ATP synthase (four protons for one ATP) (periplasm) (ATPS4rpp), EC 3.6.3.14
   ADP [cytosol] + 4 H+ [periplasm] + Phosphate [cytosol] ⇌ ATP [cytosol] + H2O [cytosol] + 3 H+ [cytosol]
   Genes: Streptomyces_YR139_pacbio_PROKKA_03246
   MetaNetX MNXR96136

2. Cytochrome oxidase bo3 (ubiquinol-8: 4 protons) (periplasm) (CYTBO3_4pp)
   4 H+ [cytosol] + 0.5 O2 [cytosol] + Ubiquinol-8 [cytosol] → H2O [cytosol] + 4 H+ [periplasm] + Ubiquinone-8 [cytosol]
   MetaNetX MNXR97036

3. NADH dehydrogenase (demethylmenaquinone-8 & 3 protons) (periplasm) (NADH18pp), EC 1.6.5.3
   2-Demethylmenaquinone 8 [cytosol] + 4 H+ [cytosol] + NADH [cytosol] → 2-Demethylmenaquinol 8 [cytosol] + 3 H+ [periplasm] + NAD+ [cytosol]
   Genes: Streptomyces_YR139_pacbio_PROKKA_04578 or (Streptomyces_YR139_pacbio_PROKKA_04566 and Streptomyces_YR139_pacbio_PROKKA_04578) or (Streptomyces_YR139_pacbio_PROKKA_04577 and Streptomyces_YR139_pacbio_PROKKA_04578) or (Streptomyces_YR139_pacbio_PROKKA_04566 and Streptomyces_YR139_pacbio_PROKKA_04568 and Streptomyces_YR139_pacbio_PROKKA_04577 and Streptomyces_YR139_pacbio_PROKKA_04578)
   MetaNetX MNXR101866

4. Polyphosphate kinase (PPK)
   ATP + Phosphate → ADP + Diphosphate  (cytosol)
   Genes: Streptomyces_YR139_pacbio_PROKKA_01881

5. Succinate dehyrdogenase (SUCD4)
   FADH2 + Ubiquinone-8 → FAD + Ubiquinol-8  (cytosol)
   MetaNetX MNXR104630